The Consensus Genome-Scale Metabolic Model of Yeast (hongzhonglu/digital_cell_course): One carbon pool by folate
Organism: Saccharomyces cerevisiae S288C
4 reactions and 3 genes.

1. 5,10-methylenetetrahydrofolate reductase (NADPH), EC 1.5.1.20
   5,10-methylenetetrahydrofolate + H+ + NADPH → 5-methyltetrahydrofolate + NADP(+)  (cytoplasm)
   Genes: MET13 or MET12
   Evidence: PMID 21623372
   Note: model.S(601,63) curated (PR #222)

2. methylenetetrahydrofolate dehydrogenase (NADP), EC 1.5.1.5, 3.5.4.9, 6.3.4.3
   5,10-methylenetetrahydrofolate + NADP(+) ⇌ 5,10-methenyl-THF + NADPH  (cytoplasm)
   Genes: ADE3

3. methenyltetrahydrofolate cyclohydrolase, EC 1.5.1.5, 3.5.4.9, 6.3.4.3
   5,10-methenyl-THF + H2O ⇌ 10-formyl-THF + H+  (cytoplasm)
   Genes: ADE3

4. formate-tetrahydrofolate ligase, EC 1.5.1.5, 3.5.4.9, 6.3.4.3
   ATP + formate + THF ⇌ 10-formyl-THF + ADP + phosphate  (cytoplasm)
   Genes: ADE3
   Evidence: PMID 10871621, 1916088, 8852837

Genes: MET13, MET12, ADE3